Pentose phosphate pathway in Phocaeicola vulgatus
Subsystem of 821.0 (lanl/friendlyNets), a genome-scale metabolic model of Phocaeicola vulgatus. It holds 12 reactions and 15 genes.
The model file names no subsystems; reactions are grouped by the subsystem or pathway that their identifiers have in BiGG, VMH, KEGG or MetaCyc, so a group may be only a fragment of its pathway.

1. ATP:D-ribose 5-phosphotransferase (rxn00772_c0), EC 2.7.1.15
   D-Ribose + ATP → ADP + H+ + ribose-5-phosphate  (cytosol)
   Genes: QQY38676.1

2. D-ribose-5-phosphate aldose-ketose-isomerase (rxn00777_c0), EC 5.3.1.6
   ribose-5-phosphate ⇌ D-Ribulose5-phosphate  (cytosol)
   Genes: QQY37870.1

3. D-Ribulose-5-phosphate 3-epimerase (rxn01116_c0), EC 5.1.3.1
   D-Ribulose5-phosphate ⇌ D-Xylulose5-phosphate  (cytosol)
   Genes: QQY39885.1

4. Sedoheptulose-7-phosphate:D-glyceraldehyde-3-phosphate glycolaldehyde transferase (rxn01200_c0), EC 2.2.1.1
   Glyceraldehyde3-phosphate + Sedoheptulose7-phosphate ⇌ ribose-5-phosphate + D-Xylulose5-phosphate  (cytosol)
   Genes: QQY39613.1 or QQY37869.1 or QQY39614.1

5. ATP:D-ribose-5-phosphate diphosphotransferase (rxn00770_c0), EC 2.7.6.1
   ATP + ribose-5-phosphate ⇌ AMP + H+ + PRPP  (cytosol)
   Genes: QQY36736.1

6. ATP:2-dehydro-3-deoxy-D-gluconate 6-phosphotransferase (rxn01123_c0), EC 2.7.1.178, 2.7.1.45
   ATP + 2-keto-3-deoxygluconate → ADP + H+ + 2-Keto-3-deoxy-6-phosphogluconate  (cytosol)
   Genes: QQY37172.1 or QQY38810.1 or QQY37550.1

7. 2-dehydro-3-deoxy-D-gluconate-6-phosphate D-glyceraldehyde-3-phosphate-lyase (rxn03884_c0), EC 4.1.2.-, 4.1.2.14
   2-Keto-3-deoxy-6-phosphogluconate ⇌ Pyruvate + Glyceraldehyde3-phosphate  (cytosol)
   Genes: QQY37171.1

8. sedoheptulose-7-phosphate:D-glyceraldehyde-3-phosphate glyceronetransferase (rxn01333_c0), EC 2.2.1.2
   Sedoheptulose7-phosphate + Glyceraldehyde3-phosphate ⇌ D-fructose-6-phosphate + D-Erythrose4-phosphate  (cytosol)
   Genes: QQY36928.1

9. 2-deoxy-D-ribose-5-phosphate acetaldehyde-lyase (D-glyceraldehyde-3-phosphate-forming) (rxn00784_c0), EC 4.1.2.4
   deoxyribose-5-phosphate ⇌ Acetaldehyde + Glyceraldehyde3-phosphate  (cytosol)
   Genes: QQY39013.1

10. 6-Phospho-D-glucono-1,5-lactone lactonohydrolase (rxn01476_c0), EC 3.1.1.31
   6-phospho-D-glucono-1-5-lactone + H2O → H+ + 6-Phospho-D-gluconate  (cytosol)
   Genes: QQY37417.1

11. 6-Phospho-D-gluconate:NADP+ 2-oxidoreductase (decarboxylating) (rxn01115_c0), EC 1.1.1.351, 1.1.1.44
   NADP + 6-Phospho-D-gluconate → NADPH + CO2 + D-Ribulose5-phosphate  (cytosol)
   Genes: QQY37419.1

12. Deoxyribokinase (rxn01987_c0), EC 2.7.1.15
   ADP + H+ + deoxyribose-5-phosphate ⇌ Thyminose + ATP  (cytosol)
   Genes: QQY38676.1

Genes: QQY37171.1, QQY37870.1, QQY38676.1, QQY37172.1, QQY38810.1, QQY37550.1, QQY39885.1, QQY37417.1, QQY36928.1, QQY39013.1, QQY36736.1, QQY37419.1, QQY39613.1, QQY37869.1, QQY39614.1